Psychrobacter_sp__S18_bc14__testmultiplegenomes_RAST_fbamodel_SEED_model (TheMEMOLab/SalmonMicrobialGenomeAtlas_SMGA): Glycerolipid metabolism
Organism: Psychrobacter sp.
3 reactions and 9 genes.
The model file names no subsystems; reactions are grouped by the subsystem or pathway that their identifiers have in BiGG, VMH, KEGG or MetaCyc, so a group may be only a fragment of its pathway.

1. ATP:glycerol 3-phosphotransferase (rxn00615_c0), EC 2.7.1.30
   ATP + Glycerol => ADP + H+ + Glycerol-3-phosphate  (cytosol_0)
   Genes: Psychrobacter_sp._S18_bc14__testmultiplegenomes.RAST.CDS.1010 or Psychrobacter_sp._S18_bc14__testmultiplegenomes.RAST.CDS.2339

2. Glycerol:NAD+ oxidoreductase (rxn00763_c0), EC 1.1.1.-, 1.1.1.1, 1.1.1.21
   NAD + Glycerol <=> NADH + H+ + D-Glyceraldehyde  (cytosol_0)
   Genes: Psychrobacter_sp._S18_bc14__testmultiplegenomes.RAST.CDS.224 or Psychrobacter_sp._S18_bc14__testmultiplegenomes.RAST.CDS.506

3. D-Glyceraldehyde:NAD+ oxidoreductase (rxn01286_c0), EC 1.2.1.3
   H2O + NAD + D-Glyceraldehyde => NADH + 2 H+ + Glycerate  (cytosol_0)
   Genes: Psychrobacter_sp._S18_bc14__testmultiplegenomes.RAST.CDS.354 or Psychrobacter_sp._S18_bc14__testmultiplegenomes.RAST.CDS.355 or Psychrobacter_sp._S18_bc14__testmultiplegenomes.RAST.CDS.1432 or Psychrobacter_sp._S18_bc14__testmultiplegenomes.RAST.CDS.932 or Psychrobacter_sp._S18_bc14__testmultiplegenomes.RAST.CDS.241